AGORA2 Enterococcus faecium E1904: CoA synthesis
Organism: Enterococcus faecium E1904
11 reactions and 12 genes.

- apoprotein + CoA → acyl carrier protein + H+ + adenosine 3,5-bismonophosphate(4-) in the cytosol. acyl-carrier protein synthase (EC 2.7.8.7), encoded by OK7_RS12150. MetaNetX MNXR81542.
- 3-methyl-2-oxobutanoate + H2O + 5,10-Methylenetetrahydrofolate → 2-Dehydropantoate + 5,6,7,8-Tetrahydrofolate in the cytosol. 3-methyl-2-oxobutanoate hydroxymethyltransferase (EC 2.1.2.11), encoded by 1138915.3.2627.peg. MetaNetX MNXR3626.
- 2-Dehydropantoate + H+ + NADPH → NADP+ + (R)-Pantoate in the cytosol. 2-dehydropantoate 2-reductase (EC 1.1.1.169), encoded by 1138915.3.1779.peg or 1138915.3.827.peg.
- beta-alanine + ATP + (R)-Pantoate → AMP + H+ + (R)-Pantothenate + Diphosphate in the cytosol. pantothenate synthase (EC 6.3.2.1), encoded by 1138915.3.2626.peg. MetaNetX MNXR4088.
- ATP + (R)-Pantothenate → D-4-Phosphopantothenate + ADP + H+ in the cytosol. Pantothenate Kinase (EC 2.7.1.33), encoded by 1138915.3.2180_7.peg. Rhea 16376; KEGG R03018; MetaNetX MNXR103050.
- D-4-Phosphopantothenate + ATP + L-cysteine → N-((R)-4-Phosphopantothenoyl)-L-cysteine + AMP + H+ + Diphosphate in the cytosol. Phosphopantothenate-Cysteine Ligase (EC 6.3.2.-, 6.3.2.5), encoded by OK7_RS14245 or OK7_RS14250. Rhea 25159; KEGG R04230; MetaNetX MNXR103120.
- N-((R)-4-Phosphopantothenoyl)-L-cysteine + H+ → CO2 + Pantetheine 4-phosphate in the cytosol. Phosphopantothenoylcysteine Decarboxylase (EC 4.1.1.36), encoded by 1138915.3.787.peg. Rhea 16796; KEGG R03269; MetaNetX MNXR103098.
- ATP + H+ + Pantetheine 4-phosphate → Dephospho-CoA + Diphosphate in the cytosol. Phosphopantetheine Adenylyltransferase (Ec 2.7.7.3), encoded by 1138915.3.325_15.peg. MetaNetX MNXR4514.
- ATP + Dephospho-CoA → ADP + CoA + H+ in the cytosol. Dephospho Coenzyme A Kinase (EC 2.7.1.24), encoded by 1138915.3.1364_12.peg. Rhea 18248; KEGG R00130; MetaNetX MNXR97762.
- ATP + pantetheine ⇌ ADP + H+ + Pantetheine 4-phosphate in the cytosol. ATP:Pantothenate 4-Phosphotransferase (EC 2.7.1.33), encoded by 1138915.3.2180_7.peg. MetaNetX MNXR5843.
- D-4-Phosphopantothenate + CTP + L-cysteine → N-((R)-4-Phosphopantothenoyl)-L-cysteine + CMP + H+ + Diphosphate in the cytosol. (R)-4-Phosphopantothenate:L-Cysteine Ligase Ec:6.3.2.5, encoded by 1138915.3.786.peg. MetaNetX MNXR4400.

Genes: OK7_RS12150, 1138915.3.1364_12.peg, 1138915.3.1779.peg, 1138915.3.827.peg, 1138915.3.2627.peg, 1138915.3.2626.peg, 1138915.3.2180_7.peg, 1138915.3.787.peg, OK7_RS14245, OK7_RS14250, 1138915.3.325_15.peg, 1138915.3.786.peg